iHsaEC21 (MSBIDynamics/HMPV-Host-VBOF): Alanine, aspartate and glutamate metabolism
Organism: an organism or community that the file does not name
5 reactions and 6 genes.
The model file names no subsystems; reactions are grouped by the subsystem or pathway that their identifiers have in BiGG, VMH, KEGG or MetaCyc, so a group may be only a fragment of its pathway.

reaction | equation | compartment | EC | gene rule | PMID
D_45_ASPARTATE_45_OXIDASE_45_RXN: D-ASPARTATE-OXIDASE-RXN | D-Aspartate + H2O + oxygen + D-aspartate <-> hydrogen peroxide + 2 Ammonium + Oxaloacetate | CCO-PEROX-LUM | 1.4.3.1, 1.4.3.15 | DDO [G66_47678] | -
ARGSUCCINSYN_45_RXN: ARGSUCCINSYN-RXN | L-citrulline + L-Aspartate + ATP <-> L-arginino-succinate + AMP + H+ + Diphosphate | CCO-CYTOSOL | 6.3.4.5 | ASS1 [HS05425] | -
GLUTAMINE_45__45_PYRUVATE_45_AMINOTRANSFERASE_45_RXN: GLUTAMINE--PYRUVATE-AMINOTRANSFERASE-RXN | L-glutamine + Pyruvate <-> L-alanine + 2-oxoglutaramate | CCO-CYTOSOL | 2.6.1.15 | GLS2 [HS06001] | -
ASNSYNB_45_RXN: ASNSYNB-RXN | L-glutamine + H2O + ATP + L-Aspartate <-> L-asparagine + AMP + Diphosphate + glutamate + H+ | CCO-CYTOSOL | 6.3.5.4 | ASNSD1 [HS06495] or ASNS [HS01002] | -
RXN_45_15265: RXN-15265 | N-acetyl-L-aspartate + glutamate + ATP <-> N-acetyl-alpha-L-aspartyl-L-glutamate + ADP + Phosphate + H+ | CCO-CYTOSOL | 6.3.2.41 | RIMKLA [HS16807] | -